GCA_002222615.2 (dienerlab/2026_strain_course): 3-hydroxypropanoate cycle
Organism: an organism or community that the file does not name
9 reactions and 11 genes.

- H+ + H2CO3 <=> CO2 + H2O in the cytosol. carbonate hydro-lyase (carbon-dioxide-forming) (EC 4.2.1.1), encoded by CP022412_2_1359 and (CP022412_2_1360 or CP022412_2_1365) and CP022412_2_1366.
- L-methylmalonyl-CoA <=> Succinyl-CoA in the cytosol. (R)-Methylmalonyl-CoA CoA-carbonylmutase (EC 5.4.99.2), encoded by CP022412_2_3601.
- ATP + H2CO3 + Propionyl-CoA => H+ + ADP + Phosphate + D-methylmalonyl-CoA in the cytosol. Propanoyl-CoA:carbon-dioxide ligase (ADP-forming) (EC 6.4.1.3), encoded by CP022412_2_3059 or CP022412_2_3277 or CP022412_2_3464.
- L-methylmalonyl-CoA <=> D-methylmalonyl-CoA in the cytosol. Methylmalonyl-CoA epimerase (EC 5.1.99.1), no gene assigned.
- Acetyl-CoA + carboxybiotin => Malonyl-CoA + BIOT in the cytosol. Acetyl-CoA carbon-dioxide ligase (EC 2.1.3.15), no gene assigned.
- 4 H+ + ATP + H2CO3 + Butyryl-CoA => ADP + Phosphate + Ethylmalonyl-CoA in the cytosol. butanoyl-CoA:carbon-dioxide ligase (ADP-forming) (EC 6.4.1.3), encoded by CP022412_2_3059 or CP022412_2_3277 or CP022412_2_3464.
- H+ + NADPH + 3-Oxopropanoate => NADP + Hydracrylic acid in the cytosol. 3-hydroxypropionate:NADP+ oxidoreductase (EC 1.1.1.298), encoded by CP022412_2_2038.
- ATP + H2CO3 + Holo-[carboxylase] => H+ + ADP + Phosphate + Carboxybiotin-carboxyl-carrier protein in the cytosol. biotin-carboxyl-carrier-protein:carbon-dioxide ligase (ADP-forming) (EC 6.3.4.14), encoded by CP022412_2_3058 or CP022412_2_3462.
- Acetyl-CoA + Carboxybiotin-carboxyl-carrier protein => Malonyl-CoA + Holo-[carboxylase] in the cytosol. Acetyl-CoA:carbon-dioxide ligase (ADP-forming) (EC 2.1.3.15), no gene assigned.

Genes: CP022412_2_1359, CP022412_2_1360, CP022412_2_1365, CP022412_2_1366, CP022412_2_3601, CP022412_2_3059, CP022412_2_3277, CP022412_2_3464, CP022412_2_3058, CP022412_2_3462, CP022412_2_2038